# Biosynthesis of secondary metabolites - Podarcis muralis (common wall lizard) (part 1 of 3)
KEGG pathway pmua01110
Organism: Podarcis muralis (common wall lizard) (Eukaryotes > Animals > Reptiles > Squamata)
Derived from the reference map by orthology, which does not show that the pathway is active here.
Class: Pathway map

Heme biosynthesis, animals and fungi, glycine => heme (module M00868, complete in this genome):
(1) Glycine <=> 5-Aminolevulinate. Succinyl-CoA + Glycine <=> 5-Aminolevulinate + CoA + CO2 (R00830, EC 2.3.1.37). Catalysed by 5-aminolevulinate synthase: ALAS2 (114588161), ALAS1 (114591581).
(2) 5-Aminolevulinate <=> Porphobilinogen. 2 5-Aminolevulinate <=> Porphobilinogen + 2 H2O (R00036, EC 4.2.1.24). Catalysed by porphobilinogen synthase: ALAD (114584138).
(3) Porphobilinogen <=> Hydroxymethylbilane. 4 Porphobilinogen + H2O <=> Hydroxymethylbilane + 4 Ammonia (R00084, EC 2.5.1.61). Catalysed by hydroxymethylbilane synthase: HMBS (114585373).
(4) Hydroxymethylbilane <=> Uroporphyrinogen III. Hydroxymethylbilane <=> Uroporphyrinogen III + H2O (R03165, EC 4.2.1.75). Catalysed by uroporphyrinogen-III synthase: UROS (114597389).
(5) Uroporphyrinogen III <=> Coproporphyrinogen III. Uroporphyrinogen III <=> Coproporphyrinogen III + 4 CO2 (R03197, EC 4.1.1.37). Catalysed by uroporphyrinogen decarboxylase: UROD (114599087).
(6) Coproporphyrinogen III <=> Protoporphyrinogen IX. Coproporphyrinogen III + Oxygen <=> Protoporphyrinogen IX + 2 CO2 + 2 H2O (R03220, EC 1.3.3.3). Catalysed by coproporphyrinogen III oxidase: CPOX (114595864).
(7) Protoporphyrinogen IX <=> Protoporphyrin. Protoporphyrinogen IX + 3 Oxygen <=> Protoporphyrin + 3 Hydrogen peroxide (R03222, EC 1.3.3.4). Catalysed by protoporphyrinogen/coproporphyrinogen III oxidase: PPOX (114587209).
(8) Protoporphyrin <=> Heme. Protoporphyrin + Fe2+ <=> Heme + 2 H+ (R00310, EC 4.98.1.1). Catalysed by protoporphyrin/coproporphyrin ferrochelatase: FECH (114606484).

C5 isoprenoid biosynthesis, mevalonate pathway (module M00095, complete in this genome):
(1) Acetyl-CoA <=> Acetoacetyl-CoA. 2 Acetyl-CoA <=> CoA + Acetoacetyl-CoA (R00238, EC 2.3.1.16, 2.3.1.9). Catalysed by acetyl-CoA C-acetyltransferase: ACAT2 (114594303), ACAT1 (114595686); acetyl-CoA acyltransferase 2: ACAA2 (114606439); acetyl-CoA acyltransferase: HADHB (114594985); acetyl-CoA acyltransferase 1: ACAA1 (114606975).
(2) Acetoacetyl-CoA + Acetyl-CoA <=> (S)-3-Hydroxy-3-methylglutaryl-CoA. (S)-3-Hydroxy-3-methylglutaryl-CoA + CoA <=> Acetyl-CoA + H2O + Acetoacetyl-CoA (R01978, EC 2.3.3.10). Catalysed by hydroxymethylglutaryl-CoA synthase: HMGCS2 (114598481), HMGCS1 (114606128).
(3) (S)-3-Hydroxy-3-methylglutaryl-CoA <=> (R)-Mevalonate. (R)-Mevalonate + CoA + 2 NADP+ <=> (S)-3-Hydroxy-3-methylglutaryl-CoA + 2 NADPH + 2 H+ (R02082, EC 1.1.1.34). Catalysed by hydroxymethylglutaryl-CoA reductase (NADPH): HMGCR (114606284).
(4) (R)-Mevalonate <=> (R)-5-Phosphomevalonate. ATP + (R)-Mevalonate <=> ADP + (R)-5-Phosphomevalonate (R02245, EC 2.7.1.36). Catalysed by mevalonate kinase: MVK (114583649).
(5) (R)-5-Phosphomevalonate <=> (R)-5-Diphosphomevalonate. ATP + (R)-5-Phosphomevalonate <=> ADP + (R)-5-Diphosphomevalonate (R03245, EC 2.7.4.2). Catalysed by phosphomevalonate kinase: PMVK (114586489).
(6) (R)-5-Diphosphomevalonate <=> Isopentenyl diphosphate. ATP + (R)-5-Diphosphomevalonate <=> ADP + Orthophosphate + Isopentenyl diphosphate + CO2 (R01121, EC 4.1.1.33). Catalysed by diphosphomevalonate decarboxylase: MVD (114602126).
(7) Isopentenyl diphosphate <=> Dimethylallyl diphosphate (R01123, EC 5.3.3.2). Catalysed by isopentenyl-diphosphate Delta-isomerase: IDI1 (114607187).

Ergocalciferol biosynthesis, FPP => ergosterol/ergocalciferol (module M00102, partly present):
(1) trans,trans-Farnesyl diphosphate <=> Presqualene diphosphate. 2 trans,trans-Farnesyl diphosphate <=> Diphosphate + Presqualene diphosphate (R00702, EC 2.5.1.21). Catalysed by farnesyl-diphosphate farnesyltransferase: FDFT1 (114594907).
(2) Presqualene diphosphate <=> Squalene. Presqualene diphosphate + NADPH + H+ <=> Diphosphate + Squalene + NADP+ (R02872, EC 2.5.1.21). Catalysed by farnesyl-diphosphate farnesyltransferase: FDFT1.
(3) Squalene <=> (S)-2,3-Epoxysqualene. Squalene + Oxygen + [Reduced NADPH---hemoprotein reductase] <=> (S)-2,3-Epoxysqualene + [Oxidized NADPH---hemoprotein reductase] + H2O (R02874, EC 1.14.14.17). Catalysed by squalene monooxygenase: SQLE (114600258).
(4) (S)-2,3-Epoxysqualene <=> Lanosterol (R03199, EC 5.4.99.7). Catalysed by lanosterol synthase: LSS (114582271), 114598445, 114598953.
(5) Lanosterol <=> 4,4-Dimethyl-5alpha-cholesta-8,14,24-trien-3beta-ol. Lanosterol + 3 [Reduced NADPH---hemoprotein reductase] + 3 Oxygen <=> 4,4-Dimethyl-5alpha-cholesta-8,14,24-trien-3beta-ol + Formate + 3 [Oxidized NADPH---hemoprotein reductase] + 4 H2O (R05640, EC 1.14.14.154). Catalysed by sterol 14alpha-demethylase: CYP51A1 (114607228).
(6) 4,4-Dimethyl-5alpha-cholesta-8,14,24-trien-3beta-ol <=> 14-Demethyllanosterol. 14-Demethyllanosterol + NADP+ <=> 4,4-Dimethyl-5alpha-cholesta-8,14,24-trien-3beta-ol + NADPH + H+ (R05639, EC 1.3.1.70). Catalysed by Delta14-sterol reductase: TM7SF2 (114586536); Delta14-sterol reductase (lamin-B receptor): LBR (114594621).
(7) 14-Demethyllanosterol <=> 4alpha-Methylzymosterol-4-carboxylate. 14-Demethyllanosterol + 6 Ferrocytochrome b5 + 3 Oxygen + 6 H+ <=> 4alpha-Methylzymosterol-4-carboxylate + 6 Ferricytochrome b5 + 4 H2O (R07509, EC 1.14.18.9). Catalysed by methylsterol monooxygenase: 114604004, 114604312.
(8) 4alpha-Methylzymosterol-4-carboxylate <=> 3-Keto-4-methylzymosterol. 4alpha-Methylzymosterol-4-carboxylate + NADP+ <=> 3-Keto-4-methylzymosterol + NADPH + H+ + CO2 (R07494, EC 1.1.1.170). Catalysed by sterol-4alpha-carboxylate 3-dehydrogenase (decarboxylating): NSDHL (114589018).
(9) 3-Keto-4-methylzymosterol <=> 4alpha-Methylzymosterol. 3-Keto-4-methylzymosterol + NADPH + H+ <=> 4alpha-Methylzymosterol + NADP+ (R07495, EC 1.1.1.270). Catalysed by 17beta-estradiol 17-dehydrogenase / 3beta-hydroxysteroid 3-dehydrogenase: HSD17B7 (114598525).
(10) 4alpha-Methylzymosterol <=> 4alpha-Carboxy-5alpha-cholesta-8,24-dien-3beta-ol. 4alpha-Methylzymosterol + 6 Ferrocytochrome b5 + 3 Oxygen + 6 H+ <=> 4alpha-Carboxy-5alpha-cholesta-8,24-dien-3beta-ol + 6 Ferricytochrome b5 + 4 H2O (R12403, EC 1.14.18.9). Catalysed by methylsterol monooxygenase: 114604004, 114604312.
(11) 4alpha-Carboxy-5alpha-cholesta-8,24-dien-3beta-ol <=> Zymosterone. 4alpha-Carboxy-5alpha-cholesta-8,24-dien-3beta-ol + NADP+ <=> Zymosterone + NADPH + H+ + CO2 (R12404, EC 1.1.1.170). Catalysed by sterol-4alpha-carboxylate 3-dehydrogenase (decarboxylating): NSDHL.
(12) Zymosterone <=> Zymosterol. Zymosterone + NADPH + H+ <=> Zymosterol + NADP+ (R12405, EC 1.1.1.270). Catalysed by 17beta-estradiol 17-dehydrogenase / 3beta-hydroxysteroid 3-dehydrogenase: HSD17B7.
(13) Zymosterol <=> Fecosterol. Reaction R04427. No gene is listed for this step.
(14) Fecosterol => Episterol. Reaction R07497. No gene is listed for this step.
(15) Episterol <=> 5-Dehydroepisterol. Episterol + 2 Ferrocytochrome b5 + Oxygen + 2 H+ <=> 5-Dehydroepisterol + 2 Ferricytochrome b5 + 2 H2O (R07491, EC 1.14.19.20). Catalysed by Delta7-sterol 5-desaturase: SC5D (114585161).
(16) 5-Dehydroepisterol <=> Ergosta-5,7,22,24(28)-tetraen-3beta-ol. Reaction R07506. No gene is listed for this step.
(17) Ergosta-5,7,22,24(28)-tetraen-3beta-ol <=> Ergosterol. Reaction R05641. No gene is listed for this step.
(18) Ergosterol => Vitamin D2. Ergosterol + hn <=> Vitamin D2 (R03677). Non-enzymatic.

Photorespiration (module M00532, partly present):
(1) D-Ribulose 1,5-bisphosphate <=> 2-Phosphoglycolate + 3-Phospho-D-glycerate. Reaction R03140. No gene is listed for this step.
(2) 2-Phosphoglycolate <=> Glycolate. 2-Phosphoglycolate + H2O <=> Glycolate + Orthophosphate (R01334, EC 3.1.3.18). Catalysed by phosphoglycolate phosphatase: PGP (114584800).
(3) Glycolate + Oxygen <=> Glyoxylate + Hydrogen peroxide (R00475, EC 1.1.3.15). Catalysed by (S)-2-hydroxy-acid oxidase: HAO2 (114587985), HAO1 (114593656).
(4) Hydrogen peroxide <=> Oxygen. 2 Hydrogen peroxide <=> Oxygen + 2 H2O (R00009, EC 1.11.1.6). Catalysed by catalase: 114596534, 114596547.
(5) From the product of step 3: Glyoxylate + L-Glutamate <=> 2-Oxoglutarate + Glycine. Glycine + 2-Oxoglutarate <=> Glyoxylate + L-Glutamate (R00372, EC 2.6.1.44). Catalysed by alanine-glyoxylate transaminase / (R)-3-amino-2-methylpropionate-pyruvate transaminase: AGXT2 (114606480); alanine-glyoxylate transaminase / serine-glyoxylate transaminase / serine-pyruvate transaminase: 114590373, AGXT (114597676).
  Alternative to step 5: Glyoxylate => Glycine. L-Alanine + Glyoxylate <=> Pyruvate + Glycine (R00369, EC 2.6.1.44). Catalysed by alanine-glyoxylate transaminase / (R)-3-amino-2-methylpropionate-pyruvate transaminase: AGXT2; alanine-glyoxylate transaminase / serine-glyoxylate transaminase / serine-pyruvate transaminase: 114590373, AGXT.
(6) Glycine <=> L-Serine. 5,10-Methylenetetrahydrofolate + Glycine + H2O <=> Tetrahydrofolate + L-Serine (R00945, EC 2.1.2.1). Catalysed by glycine hydroxymethyltransferase: SHMT1 (114584610), SHMT2 (114592925).
(7) L-Serine + Glyoxylate <=> Hydroxypyruvate + Glycine (R00588, EC 2.6.1.45). Catalysed by alanine-glyoxylate transaminase / serine-glyoxylate transaminase / serine-pyruvate transaminase: 114590373, AGXT.
(8) Hydroxypyruvate <=> D-Glycerate. D-Glycerate + NAD+ <=> Hydroxypyruvate + NADH + H+ (R01388, EC 1.1.1.81). Catalysed by glyoxylate/hydroxypyruvate reductase: GRHPR (114587374). Alternatively: D-Glycerate + NADP+ <=> Hydroxypyruvate + NADPH + H+ (R01392, EC 1.1.1.79, 1.1.1.81). Catalysed by glyoxylate/hydroxypyruvate reductase: GRHPR.
(9) D-Glycerate <=> 3-Phospho-D-glycerate. Reaction R01514. No gene is listed for this step.
(10) From the product of step 7: Glycine <=> Ammonia. Glycine + Tetrahydrofolate + NAD+ <=> 5,10-Methylenetetrahydrofolate + Ammonia + CO2 + NADH + H+ (R01221, EC 1.4.1.27). Catalysed by glycine cleavage system P protein (glycine dehydrogenase): GLDC (114587559); dihydrolipoyl dehydrogenase: DLD (114605034); glycine cleavage system T protein (aminomethyltransferase): AMT (114590330), AMT (114591487); glycine cleavage system H protein: GCSH (114601939).

Ornithine-ammonia cycle (module M00978, partly present):
(1) Ammonia <=> L-Glutamine. ATP + L-Glutamate + Ammonia <=> ADP + Orthophosphate + L-Glutamine (R00253, EC 6.3.1.2). Catalysed by glutamine synthetase: 114589060, GLUL (114598515).
(2) L-Glutamine <=> Carbamoyl phosphate. 2 ATP + L-Glutamine + HCO3- + H2O <=> 2 ADP + Orthophosphate + L-Glutamate + Carbamoyl phosphate (R00575, EC 6.3.5.5). Catalysed by carbamoyl-phosphate synthase / aspartate carbamoyltransferase / dihydroorotase: CAD (114595016).
(3) Carbamoyl phosphate <=> L-Citrulline. Carbamoyl phosphate + L-Ornithine <=> Orthophosphate + L-Citrulline (R01398, EC 2.1.3.3). Catalysed by ornithine carbamoyltransferase: OTC (114596176).
(4) L-Citrulline <=> N-(L-Arginino)succinate. ATP + L-Citrulline + L-Aspartate <=> AMP + Diphosphate + N-(L-Arginino)succinate (R01954, EC 6.3.4.5). Catalysed by argininosuccinate synthase: ASS1 (114589194).
(5) N-(L-Arginino)succinate <=> L-Arginine. N-(L-Arginino)succinate <=> Fumarate + L-Arginine (R01086, EC 4.3.2.1). Catalysed by argininosuccinate lyase: ASL (114585503).
(6) L-Arginine <=> CO2 + Ammonia. Reaction R13308. No gene is listed for this step.

Glyoxylate cycle (module M00012, partly present):
(1) Acetyl-CoA + Oxaloacetate <=> Citrate. Citrate + CoA <=> Acetyl-CoA + H2O + Oxaloacetate (R00351, EC 2.3.3.1). Catalysed by citrate synthase: CS (114586492).
(2) Citrate <=> cis-Aconitate. Citrate <=> cis-Aconitate + H2O (R01325, EC 4.2.1.3). Catalysed by aconitate hydratase: ACO1 (114587536), ACO2 (114605482).
(3) cis-Aconitate <=> Isocitrate. Isocitrate <=> cis-Aconitate + H2O (R01900, EC 4.2.1.3). Catalysed by aconitate hydratase: ACO1, ACO2.
(4) Isocitrate <=> Glyoxylate. Reaction R00479. No gene is listed for this step.
(5) Acetyl-CoA + Glyoxylate => (S)-Malate. Reaction R00472 or R00473 then R10612. No gene is listed for this step.
(6) (S)-Malate <=> Oxaloacetate. (S)-Malate + NAD+ <=> Oxaloacetate + NADH + H+ (R00342, EC 1.1.1.37). Catalysed by malate dehydrogenase: MDH1 (114593506); malate dehydrogenase: MDH2 (114585377).

C10-C20 isoprenoid biosynthesis, bacteria (module M00364, partly present):
(1) Dimethylallyl diphosphate + Isopentenyl diphosphate <=> Geranyl diphosphate. Dimethylallyl diphosphate + Isopentenyl diphosphate <=> Diphosphate + Geranyl diphosphate (R01658, EC 2.5.1.1). Catalysed by farnesyl diphosphate synthase: FDPS (114586416).
(2) Geranyl diphosphate + Isopentenyl diphosphate <=> trans,trans-Farnesyl diphosphate. Geranyl diphosphate + Isopentenyl diphosphate <=> Diphosphate + trans,trans-Farnesyl diphosphate (R02003, EC 2.5.1.10). Catalysed by farnesyl diphosphate synthase: FDPS.
(3) trans,trans-Farnesyl diphosphate + Isopentenyl diphosphate <=> Geranylgeranyl diphosphate. Reaction R02061. No gene is listed for this step.

Further reactions:
  Obtusifoliol <=> 4alpha-Methyl-5alpha-ergosta-8,14,24(28)-trien-3beta-ol. Obtusifoliol + 3 [Reduced NADPH---hemoprotein reductase] + 3 Oxygen <=> 4alpha-Methyl-5alpha-ergosta-8,14,24(28)-trien-3beta-ol + Formate + 3 [Oxidized NADPH---hemoprotein reductase] + 4 H2O (R05731, EC 1.14.14.154). Catalysed by sterol 14alpha-demethylase: CYP51A1.
  4alpha-Methyl-5alpha-ergosta-8,14,24(28)-trien-3beta-ol <=> 4alpha-Methylfecosterol. 4alpha-Methyl-5alpha-ergosta-8,14,24(28)-trien-3beta-ol + NADPH + H+ <=> 4alpha-Methylfecosterol + NADP+ (R07483, EC 1.3.1.70). Catalysed by Delta14-sterol reductase: TM7SF2.
  4alpha-Methylfecosterol <=> 24-Methylenelophenol (R07484, EC 5.3.3.5). Catalysed by cholestenol Delta-isomerase: EBP (114587829), EBP (114587880).
  Delta7-Avenasterol <=> 5-Dehydroavenasterol. Delta7-Avenasterol + 2 Ferrocytochrome b5 + Oxygen + 2 H+ <=> 5-Dehydroavenasterol + 2 Ferricytochrome b5 + 2 H2O (R07486, EC 1.14.19.20). Catalysed by Delta7-sterol 5-desaturase: SC5D.
  5-Dehydroavenasterol <=> Isofucosterol (R07487, EC 1.3.1.21). Catalysed by 7-dehydrocholesterol reductase: 114596913, DHCR7 (114596955).
  Isofucosterol <=> beta-Sitosterol. Isofucosterol + NADPH + H+ <=> beta-Sitosterol + NADP+ (R07488, EC 1.3.1.-). Catalysed by Delta24-sterol reductase: DHCR24 (114598950).
  5-Dehydroepisterol <=> 24-Methylenecholesterol (R07492, EC 1.3.1.21). Catalysed by 7-dehydrocholesterol reductase: 114596913, DHCR7.
  24-Methylenecholesterol <=> Campesterol. 24-Methylenecholesterol + NADPH + H+ <=> Campesterol + NADP+ (R07493, EC 1.3.1.-). Catalysed by Delta24-sterol reductase: DHCR24.
  OPC8-CoA <=> trans-2-Enoyl-OPC8-CoA. OPC8-CoA + FAD <=> trans-2-Enoyl-OPC8-CoA + FADH2 (R07888, EC 1.3.3.6). Catalysed by acyl-CoA oxidase: ACOX1 (114590631), ACOX3 (114603795).
  3-Oxo-OPC8-CoA <=> OPC6-CoA. OPC6-CoA + Acetyl-CoA <=> CoA + 3-Oxo-OPC8-CoA (R07891, EC 2.3.1.16). Catalysed by acetyl-CoA acyltransferase 1: ACAA1.
  OPC6-CoA <=> trans-2-Enoyl-OPC6-CoA. OPC6-CoA + FAD <=> trans-2-Enoyl-OPC6-CoA + FADH2 (R07892, EC 1.3.3.6). Catalysed by acyl-CoA oxidase: ACOX1, ACOX3.
  3-Oxo-OPC6-CoA <=> OPC4-CoA. OPC4-CoA + Acetyl-CoA <=> CoA + 3-Oxo-OPC6-CoA (R07895, EC 2.3.1.16). Catalysed by acetyl-CoA acyltransferase 1: ACAA1.
  OPC4-CoA <=> trans-2-Enoyl-OPC4-CoA. OPC4-CoA + FAD <=> trans-2-Enoyl-OPC4-CoA + FADH2 (R07896, EC 1.3.3.6). Catalysed by acyl-CoA oxidase: ACOX1, ACOX3.
  3-Oxo-OPC4-CoA <=> (+)-7-Isojasmonic acid CoA. (+)-7-Isojasmonic acid CoA + Acetyl-CoA <=> CoA + 3-Oxo-OPC4-CoA (R07899, EC 2.3.1.16). Catalysed by acetyl-CoA acyltransferase 1: ACAA1.
  Isopentenyl phosphate <=> Isopentenyl diphosphate. ATP + Isopentenyl phosphate <=> ADP + Isopentenyl diphosphate (R10093, EC 2.7.4.26). Catalysed by isopentenyl phosphate kinase: 114599410.
  3-Methyl-2-oxobutanoic acid <=> L-Valine. L-Valine + 2-Oxoglutarate <=> 3-Methyl-2-oxobutanoic acid + L-Glutamate (R01214, EC 2.6.1.42). Catalysed by branched-chain amino acid aminotransferase: BCAT2 (114581496), BCAT1 (114604996).
  (S)-3-Methyl-2-oxopentanoic acid <=> L-Isoleucine. L-Isoleucine + 2-Oxoglutarate <=> (S)-3-Methyl-2-oxopentanoic acid + L-Glutamate (R02199, EC 2.6.1.42). Catalysed by branched-chain amino acid aminotransferase: BCAT2, BCAT1.
  L-Glutamate <=> L-Glutamyl-tRNA(Glu). tRNA(Glu) + L-Glutamate + ATP <=> L-Glutamyl-tRNA(Glu) + Diphosphate + AMP (R05578, EC 6.1.1.17). Catalysed by glutamyl-tRNA synthetase: EARS2 (114584572); bifunctional glutamyl/prolyl-tRNA synthetase: EPRS1 (114594657).
  alpha-D-Sedoheptulopyranose 7-phosphate <=> 2-epi-5-epi-Valiolone. alpha-D-Sedoheptulopyranose 7-phosphate <=> 2-epi-5-epi-Valiolone + Orthophosphate (R10937, EC 4.2.3.152). Catalysed by 2-epi-5-epi-valiolone synthase: 114592775.
  Riboflavin <=> FMN. ATP + Riboflavin <=> ADP + FMN (R00549, EC 2.7.1.26). Catalysed by riboflavin kinase: RFK (114606528).
  FMN <=> FAD. ATP + FMN <=> Diphosphate + FAD (R00161, EC 2.7.7.2). Catalysed by FAD synthetase: FLAD1 (114586693).
  4-Hydroxybenzoate + all-trans-Polyprenyl diphosphate <=> 4-Hydroxy-3-polyprenylbenzoate. all-trans-Polyprenyl diphosphate + 4-Hydroxybenzoate <=> 4-Hydroxy-3-polyprenylbenzoate + Diphosphate (R05000, EC 2.5.1.39). Catalysed by 4-hydroxybenzoate polyprenyltransferase: COQ2 (114604086).
  2-Methoxy-6-all-trans-polyprenyl-1,4-benzoquinol <=> 5-Methoxy-2-methyl-3-(all-trans-polyprenyl)benzene-1,4-diol. S-Adenosyl-L-methionine + 2-Methoxy-6-all-trans-polyprenyl-1,4-benzoquinol <=> S-Adenosyl-L-homocysteine + 5-Methoxy-2-methyl-3-(all-trans-polyprenyl)benzene-1,4-diol (R09737, EC 2.1.1.201). Catalysed by 2-methoxy-6-polyprenyl-1,4-benzoquinol methylase: COQ5 (114587160).
  5-Methoxy-2-methyl-3-(all-trans-polyprenyl)benzene-1,4-diol <=> 3-Demethylubiquinol. 5-Methoxy-2-methyl-3-(all-trans-polyprenyl)benzene-1,4-diol + Reduced acceptor + Oxygen <=> 3-Demethylubiquinol + Acceptor + H2O (R12067, EC 1.14.99.60). Catalysed by 3-demethoxyubiquinol 3-hydroxylase: COQ7 (114584433).
  D-Fructose 6-phosphate <=> D-Mannose 6-phosphate. D-Mannose 6-phosphate <=> D-Fructose 6-phosphate (R00772, EC 5.3.1.8). Catalysed by mannose-6-phosphate isomerase: MPI (114603998).
  D-Mannose 6-phosphate <=> D-Mannose 1-phosphate (R01818, EC 5.4.2.8). Catalysed by phosphomannomutase: PMM2 (114584575), PMM1 (114605211).
  D-Mannose 1-phosphate <=> GDP-mannose. GTP + D-Mannose 1-phosphate <=> Diphosphate + GDP-mannose (R00885, EC 2.7.7.13). Catalysed by mannose-1-phosphate guanylyltransferase: GMPPB (114591493), GMPPA (114602626).
  L-Galactose <=> L-Galactono-1,4-lactone. L-Galactose + NAD+ <=> L-Galactono-1,4-lactone + NADH + H+ (R07675, EC 1.1.1.122). Catalysed by D-threo-aldose 1-dehydrogenase: HSD17B14 (114581497).
  L-Methionine <=> S-Adenosyl-L-methionine. Orthophosphate + Diphosphate + S-Adenosyl-L-methionine <=> ATP + L-Methionine + H2O (R00177, EC 2.5.1.6). Catalysed by S-adenosylmethionine synthetase: 114587961, MAT2B (114590855), MAT1A (114597104), 114602848.
  L-Tryptophan <=> Tryptamine. L-Tryptophan <=> Tryptamine + CO2 (R00685, EC 4.1.1.105, 4.1.1.28). Catalysed by aromatic-L-amino-acid/L-tryptophan decarboxylase: DDC (114582385).
  Amylose <=> Starch (R02110, EC 2.4.1.18). Catalysed by 1,4-alpha-glucan branching enzyme: GBE1 (114595980).
  L-Aspartate <=> beta-Alanine. L-Aspartate <=> beta-Alanine + CO2 (R00489, EC 4.1.1.11, 4.1.1.15). Catalysed by glutamate decarboxylase: 114600089, GAD1 (114607124), GAD2 (114607503); sulfinoalanine decarboxylase / aspartate 1-decarboxylase: CSAD (114586224), GADL1 (114607753).
  dTDP-glucose <=> dTDP-4-oxo-6-deoxy-D-glucose. dTDP-glucose <=> dTDP-4-oxo-6-deoxy-D-glucose + H2O (R06513, EC 4.2.1.46). Catalysed by dTDP-glucose 4,6-dehydratase: TGDS (114596565).
  Phenylpyruvate <=> L-Phenylalanine. L-Phenylalanine + 2-Oxoglutarate <=> Phenylpyruvate + L-Glutamate (R00694, EC 2.6.1.1, 2.6.1.5). Catalysed by tyrosine aminotransferase: TAT (114602047); aspartate aminotransferase, cytoplasmic: 114585883, GOT1L1 (114585884), GOT1 (114597608); aspartate aminotransferase, mitochondrial: GOT2 (114601856).
  24-Methylenecholesterol <=> 24-epi-Campesterol. 24-Methylenecholesterol + NADPH + H+ <=> 24-epi-Campesterol + NADP+ (R11096, EC 1.3.1.-). Catalysed by Delta24-sterol reductase: DHCR24.
  trans,trans-Farnesyl diphosphate <=> ditrans,polycis-Polyprenyl diphosphate. trans,trans-Farnesyl diphosphate + n Isopentenyl diphosphate <=> ditrans,polycis-Polyprenyl diphosphate + n Diphosphate (R05556, EC 2.5.1.87). Catalysed by ditrans,polycis-polyprenyl diphosphate synthase: DHDDS (114601527); dehydrodolichyl diphosphate syntase complex subunit NUS1: NUS1 (114594087).
  trans,trans-Farnesyl diphosphate <=> all-trans-Decaprenyl diphosphate. trans,trans-Farnesyl diphosphate + 7 Isopentenyl diphosphate <=> all-trans-Decaprenyl diphosphate + 7 Diphosphate (R09249, EC 2.5.1.91). Catalysed by decaprenyl-diphosphate synthase subunit 1: PDSS1 (114607034); decaprenyl-diphosphate synthase subunit 2: PDSS2 (114594011).
  trans,trans-Farnesyl diphosphate <=> S-Farnesyl protein. trans,trans-Farnesyl diphosphate + Protein-cysteine <=> S-Farnesyl protein + Diphosphate (R09844, EC 2.5.1.58). Catalysed by protein farnesyltransferase subunit beta: FNTB (114602281); protein farnesyltransferase/geranylgeranyltransferase type-1 subunit alpha: FNTA (114587722).
  S-Farnesyl protein <=> Protein C-terminal S-farnesyl-L-cysteine. S-Farnesyl protein + H2O <=> Protein C-terminal S-farnesyl-L-cysteine + Peptide (R09845, EC 3.4.24.84). Catalysed by STE24 endopeptidase: ZMPSTE24 (114603589); intramembrane prenyl-peptidase: RCE1 (114586218).
  Protein C-terminal S-farnesyl-L-cysteine <=> Protein C-terminal S-farnesyl-L-cysteine methyl ester. S-Adenosyl-L-methionine + Protein C-terminal S-farnesyl-L-cysteine <=> S-Adenosyl-L-homocysteine + Protein C-terminal S-farnesyl-L-cysteine methyl ester (R04496, EC 2.1.1.100). Catalysed by protein-S-isoprenylcysteine O-methyltransferase: ICMT (114602348).
  Farnesylcysteine <=> 2-trans,6-trans-Farnesal. Farnesylcysteine + Oxygen + H2O <=> 2-trans,6-trans-Farnesal + L-Cysteine + Hydrogen peroxide (R09562, EC 1.8.3.5, 1.8.3.6). Catalysed by prenylcysteine oxidase / farnesylcysteine lyase: PCYOX1L (114590989), PCYOX1 (114602675).
  Lanosterol <=> 4,4-Dimethyl-5alpha-cholesta-8,14,24-trien-3beta-ol. Lanosterol + 6 Reduced ferredoxin + 6 H+ + 3 Oxygen <=> 4,4-Dimethyl-5alpha-cholesta-8,14,24-trien-3beta-ol + Formate + 6 Oxidized ferredoxin + 4 H2O (R12323, EC 1.14.15.36). Catalysed by sterol 14alpha-demethylase: CYP51A1.
  Zymosterol <=> 5alpha-Cholest-8-en-3beta-ol. Zymosterol + NADPH + H+ <=> 5alpha-Cholest-8-en-3beta-ol + NADP+ (R07498, EC 1.3.1.72). Catalysed by Delta24-sterol reductase: DHCR24.
  Acyl-carrier protein + Malonyl-CoA <=> Malonyl-[acyl-carrier protein]. Malonyl-CoA + Acyl-carrier protein <=> CoA + Malonyl-[acyl-carrier protein] (R01626, EC 2.3.1.39). Catalysed by [acyl-carrier-protein] S-malonyltransferase: MCAT (114596892).
  Acetyl-CoA + Oxaloacetate <=> Citrate. ATP + Citrate + CoA <=> ADP + Orthophosphate + Acetyl-CoA + Oxaloacetate (R00352, EC 2.3.3.8). Catalysed by ATP citrate (pro-S)-lyase: ACLY (114581513).
  Acetyl-CoA <=> Malonyl-CoA. ATP + Acetyl-CoA + HCO3- <=> ADP + Orthophosphate + Malonyl-CoA (R00742, EC 6.4.1.2). Catalysed by acetyl-CoA carboxylase / biotin carboxylase 2: ACACB (114581463); acetyl-CoA carboxylase / biotin carboxylase 1: ACACA (114585087).
  Acetaldehyde <=> Acetate. Acetaldehyde + NAD+ + H2O <=> Acetate + NADH + H+ (R00710, EC 1.2.1.3). Catalysed by aldehyde dehydrogenase (NAD+): ALDH3A2 (114585313), ALDH2 (114602743), ALDH16A1 (114608072); aldehyde dehydrogenase family 9 member A1: ALDH9A1 (114598470); aldehyde dehydrogenase family 7 member A1: ALDH7A1 (114606883), 114606885.
  Acetate <=> Acetyl-CoA. ATP + Acetate + CoA <=> AMP + Diphosphate + Acetyl-CoA (R00235, EC 6.2.1.1). Catalysed by acetyl-CoA synthetase: 114592008, ACSS1 (114594841), ACSS2 (114599487).
  Propanoyl-CoA + Acetyl-CoA <=> 2-Methylacetoacetyl-CoA. Propanoyl-CoA + Acetyl-CoA <=> CoA + 2-Methylacetoacetyl-CoA (R00927, EC 2.3.1.16). Catalysed by acetyl-CoA acyltransferase 2: ACAA2; acetyl-CoA acyltransferase: HADHB; acetyl-CoA acyltransferase 1: ACAA1.
  cis-beta-D-Glucosyl-2-hydroxycinnamate <=> cis-2-Hydroxycinnamate. cis-beta-D-Glucosyl-2-hydroxycinnamate + H2O <=> cis-2-Hydroxycinnamate + D-Glucose (R04998, EC 3.2.1.21). Catalysed by beta-glucosidase: 114601627; beta-glucosidase: 114604044.
  Acetaldehyde <=> Acetate. Acetaldehyde + NADP+ + H2O <=> Acetate + NADPH + H+ (R00711, EC 1.2.1.5). Catalysed by aldehyde dehydrogenase (NAD(P)+): ALDH3B1 (114602234).
  Very-long-chain acyl-CoA + Malonyl-CoA <=> Very-long-chain 3-oxoacyl-CoA. Very-long-chain acyl-CoA + Malonyl-CoA <=> Very-long-chain 3-oxoacyl-CoA + CO2 + CoA (R10825, EC 2.3.1.199). Catalysed by elongation of very long chain fatty acids protein 6: ELOVL6 (114603744); elongation of very long chain fatty acids protein 2: ELOVL2 (114600905); elongation of very long chain fatty acids protein 5: ELOVL5 (114593823); elongation of very long chain fatty acids protein 1: ELOVL1 (114599139); elongation of very long chain fatty acids protein 4: ELOVL4 (114593897); elongation of very long chain fatty acids protein 7: ELOVL7 (114606530).
  Malonyl-CoA <=> Dodecanoyl-[acyl-carrier protein]. Malonyl-CoA + Acetyl-CoA <=> Dodecanoyl-[acyl-carrier protein] (R11671). Catalysed by [acyl-carrier-protein] S-malonyltransferase: MCAT.
  4-Hydroxybenzoate + all-trans-Nonaprenyl diphosphate <=> 3-Nonaprenyl-4-hydroxybenzoate. all-trans-Nonaprenyl diphosphate + 4-Hydroxybenzoate <=> Diphosphate + 3-Nonaprenyl-4-hydroxybenzoate (R07273, EC 2.5.1.39). Catalysed by 4-hydroxybenzoate polyprenyltransferase: COQ2.
  (9Z,12Z,15Z)-Octadecatrienoic acid <=> Stearidonic acid. (9Z,12Z,15Z)-Octadecatrienoic acid + Reduced acceptor + Oxygen <=> Stearidonic acid + Acceptor + 2 H2O (R07861, EC 1.14.19.-). Catalysed by acyl-CoA 6-desaturase (Delta-6 desaturase): 114600538.
  L-Aspartate <=> Oxaloacetate. L-Aspartate + 2-Oxoglutarate <=> Oxaloacetate + L-Glutamate (R00355, EC 2.6.1.1). Catalysed by aspartate aminotransferase, cytoplasmic: 114585883, GOT1L1, GOT1; aspartate aminotransferase, mitochondrial: GOT2.
